PWY-8184 in an organism or community that the file does not name
Subsystem of filtered-Reactions.tbl (DriesClose/Validation-PaRMMoSaHN), a genome-scale metabolic model of an organism or community that the file does not name. It holds 3 reactions and 1 gene.

1. L-Leucine:2-oxoglutarate aminotransferase, EC 2.6.1.42
   2-Oxoglutarate + L-Leucine <=> L-Glutamate + 4MOP  (cytosol)
   Genes: MAHDIM_07335
   KEGG R01090; MetaNetX MNXR96229

2. L-Valine:2-oxoglutarate aminotransferase, EC 2.6.1.42
   2-Oxoglutarate + L-Valine <=> L-Glutamate + 3-Methyl-2-oxobutanoate  (cytosol)
   Genes: MAHDIM_07335
   KEGG R01214; MetaNetX MNXR96230

3. L-Isoleucine:2-oxoglutarate aminotransferase, EC 2.6.1.42
   2-Oxoglutarate + L-Isoleucine <=> L-Glutamate + 3MOP  (cytosol)
   Genes: MAHDIM_07335
   KEGG R02199; MetaNetX MNXR96228